IAI1 (PaulineGHG/aucomana): pyruvate fermentation to acetoin III
Organism: an organism or community that the file does not name
3 reactions and 1 gene.

reaction | equation | compartment | EC | gene rule | PMID
pyruvate dehydrogenase (pyruvate oxidase), thiamin-dependent, FAD-binding | pyruvate + H+ → acetaldehyde + CO2 | cytosol | - | ECIAI1_0911 | -
pyruvate dehydrogenase (pyruvate oxidase), thiamin-dependent, FAD-binding | pyruvate + acetaldehyde + H+ → acetoin + CO2 | cytosol | - | ECIAI1_0911 | -
pyruvate dehydrogenase (pyruvate oxidase), thiamin-dependent, FAD-binding | 2 acetaldehyde → acetoin | cytosol | - | ECIAI1_0911 | -